Generic genome-scale metabolic model of Homo sapiens (QuantitativeBiology/ai-hackathon-humangem): Protein assembly
Organism: Homo sapiens
24 reactions and 13 genes.

1. albumin (glycyl-tRNA(gly)) (MAR05151)
   1827 ATP + 13 glycyl-tRNA(gly) + 1828 H2O + 63 L-alanyl-tRNA(ala) + 27 L-arginyl-tRNA(arg) + 17 L-asparaginyl-tRNA(asn) + 36 L-aspartyl-tRNA(asp) + 35 L-cysteinyl-tRNA(cys) + 20 L-glutaminyl-tRNA(gln) + 62 L-glutamyl-tRNA(glu) + 16 L-histidyl-tRNA(his) + 9 L-isoleucyl-tRNA(ile) + 64 L-leucyl-tRNA(leu) + 60 L-lysyl-tRNA(lys) + 7 L-methionyl-tRNA(met) + 35 L-phenylalanyl-tRNA(phe) + 24 L-prolyl-tRNA(pro) + 28 L-seryl-tRNA(ser) + 29 L-threonyl-tRNA(thr) + 2 L-tryptophanyl-tRNA(trp) + 19 L-tyrosyl-tRNA(tyr) + 43 L-valyl-tRNA(val) -> 1827 ADP + albumin + 2425 H+ + 1827 Pi + 63 tRNA(ala) + 27 tRNA(arg) + 17 tRNA(asn) + 36 tRNA(asp) + 35 tRNA(cys) + 20 tRNA(gln) + 62 tRNA(glu) + 13 tRNA(gly) + 16 tRNA(his) + 9 tRNA(ile) + 64 tRNA(leu) + 60 tRNA(lys) + 7 tRNA(met) + 35 tRNA(phe) + 24 tRNA(pro) + 28 tRNA(ser) + 29 tRNA(thr) + 2 tRNA(trp) + 19 tRNA(tyr) + 43 tRNA(val)  (cytosol)
   Genes: ALB

2. serpin (glycyl-tRNA(gly)) (MAR05152)
   1269 ATP + 16 glycyl-tRNA(gly) + 1270 H2O + 34 L-alanyl-tRNA(ala) + 16 L-arginyl-tRNA(arg) + 19 L-asparaginyl-tRNA(asn) + 25 L-aspartyl-tRNA(asp) + 3 L-cysteinyl-tRNA(cys) + 17 L-glutaminyl-tRNA(gln) + 29 L-glutamyl-tRNA(glu) + 9 L-histidyl-tRNA(his) + 20 L-isoleucyl-tRNA(ile) + 59 L-leucyl-tRNA(leu) + 26 L-lysyl-tRNA(lys) + 14 L-methionyl-tRNA(met) + 25 L-phenylalanyl-tRNA(phe) + 16 L-prolyl-tRNA(pro) + 30 L-seryl-tRNA(ser) + 29 L-threonyl-tRNA(thr) + 3 L-tryptophanyl-tRNA(trp) + 9 L-tyrosyl-tRNA(tyr) + 24 L-valyl-tRNA(val) -> 1269 ADP + antichymotrypsin + 1680 H+ + 1269 Pi + 34 tRNA(ala) + 16 tRNA(arg) + 19 tRNA(asn) + 25 tRNA(asp) + 3 tRNA(cys) + 17 tRNA(gln) + 29 tRNA(glu) + 16 tRNA(gly) + 9 tRNA(his) + 20 tRNA(ile) + 59 tRNA(leu) + 26 tRNA(lys) + 14 tRNA(met) + 25 tRNA(phe) + 16 tRNA(pro) + 30 tRNA(ser) + 29 tRNA(thr) + 3 tRNA(trp) + 9 tRNA(tyr) + 24 tRNA(val)  (cytosol)
   Genes: SERPINA3 Closed in the default model.

3. serpin (glycyl-tRNA(gly)) (MAR05153)
   1254 ATP + 24 glycyl-tRNA(gly) + 1255 H2O + 26 L-alanyl-tRNA(ala) + 7 L-arginyl-tRNA(arg) + 19 L-asparaginyl-tRNA(asn) + 24 L-aspartyl-tRNA(asp) + 3 L-cysteinyl-tRNA(cys) + 18 L-glutaminyl-tRNA(gln) + 32 L-glutamyl-tRNA(glu) + 13 L-histidyl-tRNA(his) + 20 L-isoleucyl-tRNA(ile) + 51 L-leucyl-tRNA(leu) + 34 L-lysyl-tRNA(lys) + 10 L-methionyl-tRNA(met) + 27 L-phenylalanyl-tRNA(phe) + 19 L-prolyl-tRNA(pro) + 25 L-seryl-tRNA(ser) + 30 L-threonyl-tRNA(thr) + 3 L-tryptophanyl-tRNA(trp) + 6 L-tyrosyl-tRNA(tyr) + 27 L-valyl-tRNA(val) -> 1254 ADP + antitrypsin + 1657 H+ + 1254 Pi + 26 tRNA(ala) + 7 tRNA(arg) + 19 tRNA(asn) + 24 tRNA(asp) + 3 tRNA(cys) + 18 tRNA(gln) + 32 tRNA(glu) + 24 tRNA(gly) + 13 tRNA(his) + 20 tRNA(ile) + 51 tRNA(leu) + 34 tRNA(lys) + 10 tRNA(met) + 27 tRNA(phe) + 19 tRNA(pro) + 25 tRNA(ser) + 30 tRNA(thr) + 3 tRNA(trp) + 6 tRNA(tyr) + 27 tRNA(val)  (cytosol)
   Genes: SERPINA1 Closed in the default model.

4. apolipoprotein B (glycyl-tRNA(gly)) (MAR05154)
   13683 ATP + 207 glycyl-tRNA(gly) + 13684 H2O + 275 L-alanyl-tRNA(ala) + 150 L-arginyl-tRNA(arg) + 247 L-asparaginyl-tRNA(asn) + 233 L-aspartyl-tRNA(asp) + 25 L-cysteinyl-tRNA(cys) + 230 L-glutaminyl-tRNA(gln) + 298 L-glutamyl-tRNA(glu) + 115 L-histidyl-tRNA(his) + 285 L-isoleucyl-tRNA(ile) + 533 L-leucyl-tRNA(leu) + 357 L-lysyl-tRNA(lys) + 79 L-methionyl-tRNA(met) + 224 L-phenylalanyl-tRNA(phe) + 171 L-prolyl-tRNA(pro) + 392 L-seryl-tRNA(ser) + 300 L-threonyl-tRNA(thr) + 37 L-tryptophanyl-tRNA(trp) + 151 L-tyrosyl-tRNA(tyr) + 252 L-valyl-tRNA(val) -> 13683 ADP + apoB100 + 18220 H+ + 13683 Pi + 275 tRNA(ala) + 150 tRNA(arg) + 247 tRNA(asn) + 233 tRNA(asp) + 25 tRNA(cys) + 230 tRNA(gln) + 298 tRNA(glu) + 207 tRNA(gly) + 115 tRNA(his) + 285 tRNA(ile) + 533 tRNA(leu) + 357 tRNA(lys) + 79 tRNA(met) + 224 tRNA(phe) + 171 tRNA(pro) + 392 tRNA(ser) + 300 tRNA(thr) + 37 tRNA(trp) + 151 tRNA(tyr) + 252 tRNA(val)  (cytosol)
   Genes: APOB Closed in the default model.

5. glycyl-tRNA(gly) phosphorylation (MAR05155)
   372 ATP + 6 glycyl-tRNA(gly) + 373 H2O + 11 L-alanyl-tRNA(ala) + 9 L-arginyl-tRNA(arg) + L-asparaginyl-tRNA(asn) + 8 L-aspartyl-tRNA(asp) + 2 L-cysteinyl-tRNA(cys) + 7 L-glutaminyl-tRNA(gln) + 5 L-glutamyl-tRNA(glu) + L-histidyl-tRNA(his) + 4 L-isoleucyl-tRNA(ile) + 20 L-leucyl-tRNA(leu) + 4 L-lysyl-tRNA(lys) + 5 L-methionyl-tRNA(met) + 3 L-phenylalanyl-tRNA(phe) + 9 L-prolyl-tRNA(pro) + 8 L-seryl-tRNA(ser) + 6 L-threonyl-tRNA(thr) + 4 L-tyrosyl-tRNA(tyr) + 11 L-valyl-tRNA(val) -> 372 ADP + apo-[ACP] + 496 H+ + 372 Pi + 11 tRNA(ala) + 9 tRNA(arg) + tRNA(asn) + 8 tRNA(asp) + 2 tRNA(cys) + 7 tRNA(gln) + 5 tRNA(glu) + 6 tRNA(gly) + tRNA(his) + 4 tRNA(ile) + 20 tRNA(leu) + 4 tRNA(lys) + 5 tRNA(met) + 3 tRNA(phe) + 9 tRNA(pro) + 8 tRNA(ser) + 6 tRNA(thr) + 4 tRNA(tyr) + 11 tRNA(val)  (cytosol)

6. glycyl-tRNA(gly) phosphorylation (MAR05156)
   261 ATP + 3 glycyl-tRNA(gly) + 262 H2O + 3 L-alanyl-tRNA(ala) + L-arginyl-tRNA(arg) + L-asparaginyl-tRNA(asn) + 13 L-aspartyl-tRNA(asp) + L-cysteinyl-tRNA(cys) + 3 L-glutaminyl-tRNA(gln) + 9 L-glutamyl-tRNA(glu) + L-histidyl-tRNA(his) + 8 L-isoleucyl-tRNA(ile) + 10 L-leucyl-tRNA(leu) + 7 L-lysyl-tRNA(lys) + 5 L-methionyl-tRNA(met) + 3 L-phenylalanyl-tRNA(phe) + 5 L-prolyl-tRNA(pro) + 3 L-seryl-tRNA(ser) + L-threonyl-tRNA(thr) + 4 L-tyrosyl-tRNA(tyr) + 6 L-valyl-tRNA(val) -> 261 ADP + 334 H+ + mitoApo-[ACP] + 261 Pi + 3 tRNA(ala) + tRNA(arg) + tRNA(asn) + 13 tRNA(asp) + tRNA(cys) + 3 tRNA(gln) + 9 tRNA(glu) + 3 tRNA(gly) + tRNA(his) + 8 tRNA(ile) + 10 tRNA(leu) + 7 tRNA(lys) + 5 tRNA(met) + 3 tRNA(phe) + 5 tRNA(pro) + 3 tRNA(ser) + tRNA(thr) + 4 tRNA(tyr) + 6 tRNA(val)  (cytosol)

7. apolipoprotein C1 (glycyl-tRNA(gly)) (MAR05157)
   249 ATP + 3 glycyl-tRNA(gly) + 250 H2O + 5 L-alanyl-tRNA(ala) + 4 L-arginyl-tRNA(arg) + L-asparaginyl-tRNA(asn) + 4 L-aspartyl-tRNA(asp) + 3 L-glutaminyl-tRNA(gln) + 8 L-glutamyl-tRNA(glu) + 4 L-isoleucyl-tRNA(ile) + 12 L-leucyl-tRNA(leu) + 9 L-lysyl-tRNA(lys) + 2 L-methionyl-tRNA(met) + 4 L-phenylalanyl-tRNA(phe) + 4 L-prolyl-tRNA(pro) + 9 L-seryl-tRNA(ser) + 3 L-threonyl-tRNA(thr) + L-tryptophanyl-tRNA(trp) + 7 L-valyl-tRNA(val) -> 249 ADP + apoC1 + 333 H+ + 249 Pi + 5 tRNA(ala) + 4 tRNA(arg) + tRNA(asn) + 4 tRNA(asp) + 3 tRNA(gln) + 8 tRNA(glu) + 3 tRNA(gly) + 4 tRNA(ile) + 12 tRNA(leu) + 9 tRNA(lys) + 2 tRNA(met) + 4 tRNA(phe) + 4 tRNA(pro) + 9 tRNA(ser) + 3 tRNA(thr) + tRNA(trp) + 7 tRNA(val)  (cytosol)
   Genes: APOC1

8. apolipoprotein C2 (glycyl-tRNA(gly)) (MAR05158)
   303 ATP + 5 glycyl-tRNA(gly) + 304 H2O + 7 L-alanyl-tRNA(ala) + 2 L-arginyl-tRNA(arg) + L-asparaginyl-tRNA(asn) + 4 L-aspartyl-tRNA(asp) + 8 L-glutaminyl-tRNA(gln) + 8 L-glutamyl-tRNA(glu) + L-isoleucyl-tRNA(ile) + 15 L-leucyl-tRNA(leu) + 6 L-lysyl-tRNA(lys) + 3 L-methionyl-tRNA(met) + 4 L-phenylalanyl-tRNA(phe) + 5 L-prolyl-tRNA(pro) + 9 L-seryl-tRNA(ser) + 10 L-threonyl-tRNA(thr) + L-tryptophanyl-tRNA(trp) + 5 L-tyrosyl-tRNA(tyr) + 7 L-valyl-tRNA(val) -> 303 ADP + apoC2 + 400 H+ + 303 Pi + 7 tRNA(ala) + 2 tRNA(arg) + tRNA(asn) + 4 tRNA(asp) + 8 tRNA(gln) + 8 tRNA(glu) + 5 tRNA(gly) + tRNA(ile) + 15 tRNA(leu) + 6 tRNA(lys) + 3 tRNA(met) + 4 tRNA(phe) + 5 tRNA(pro) + 9 tRNA(ser) + 10 tRNA(thr) + tRNA(trp) + 5 tRNA(tyr) + 7 tRNA(val)  (cytosol)
   Genes: APOC2 Closed in the default model.

9. apolipoprotein C3 (glycyl-tRNA(gly)) (MAR05159)
   297 ATP + 3 glycyl-tRNA(gly) + 298 H2O + 15 L-alanyl-tRNA(ala) + 4 L-arginyl-tRNA(arg) + 7 L-aspartyl-tRNA(asp) + 6 L-glutaminyl-tRNA(gln) + 5 L-glutamyl-tRNA(glu) + L-histidyl-tRNA(his) + 11 L-leucyl-tRNA(leu) + 6 L-lysyl-tRNA(lys) + 3 L-methionyl-tRNA(met) + 4 L-phenylalanyl-tRNA(phe) + 3 L-prolyl-tRNA(pro) + 12 L-seryl-tRNA(ser) + 5 L-threonyl-tRNA(thr) + 3 L-tryptophanyl-tRNA(trp) + 2 L-tyrosyl-tRNA(tyr) + 9 L-valyl-tRNA(val) -> 297 ADP + apoC3 + 394 H+ + 297 Pi + 15 tRNA(ala) + 4 tRNA(arg) + 7 tRNA(asp) + 6 tRNA(gln) + 5 tRNA(glu) + 3 tRNA(gly) + tRNA(his) + 11 tRNA(leu) + 6 tRNA(lys) + 3 tRNA(met) + 4 tRNA(phe) + 3 tRNA(pro) + 12 tRNA(ser) + 5 tRNA(thr) + 3 tRNA(trp) + 2 tRNA(tyr) + 9 tRNA(val)  (cytosol)
   Genes: APOC3 Closed in the default model.

10. fibrinogen alpha chain (glycyl-tRNA(gly)) (MAR05160)
   8022 ATP + 262 glycyl-tRNA(gly) + 8023 H2O + 134 L-alanyl-tRNA(ala) + 134 L-arginyl-tRNA(arg) + 138 L-asparaginyl-tRNA(asn) + 176 L-aspartyl-tRNA(asp) + 48 L-cysteinyl-tRNA(cys) + 110 L-glutaminyl-tRNA(gln) + 186 L-glutamyl-tRNA(glu) + 62 L-histidyl-tRNA(his) + 104 L-isoleucyl-tRNA(ile) + 166 L-leucyl-tRNA(leu) + 154 L-lysyl-tRNA(lys) + 48 L-methionyl-tRNA(met) + 98 L-phenylalanyl-tRNA(phe) + 114 L-prolyl-tRNA(pro) + 278 L-seryl-tRNA(ser) + 182 L-threonyl-tRNA(thr) + 60 L-tryptophanyl-tRNA(trp) + 98 L-tyrosyl-tRNA(tyr) + 122 L-valyl-tRNA(val) -> 8022 ADP + fibrinogen + 10622 H+ + 8022 Pi + 134 tRNA(ala) + 134 tRNA(arg) + 138 tRNA(asn) + 176 tRNA(asp) + 48 tRNA(cys) + 110 tRNA(gln) + 186 tRNA(glu) + 262 tRNA(gly) + 62 tRNA(his) + 104 tRNA(ile) + 166 tRNA(leu) + 154 tRNA(lys) + 48 tRNA(met) + 98 tRNA(phe) + 114 tRNA(pro) + 278 tRNA(ser) + 182 tRNA(thr) + 60 tRNA(trp) + 98 tRNA(tyr) + 122 tRNA(val)  (cytosol)
   Genes: FGA Closed in the default model.

11. glycyl-tRNA(gly) phosphorylation (MAR05161)
   1218 ATP + 31 glycyl-tRNA(gly) + 1219 H2O + 30 L-alanyl-tRNA(ala) + 9 L-arginyl-tRNA(arg) + 21 L-asparaginyl-tRNA(asn) + 25 L-aspartyl-tRNA(asp) + 12 L-cysteinyl-tRNA(cys) + 17 L-glutaminyl-tRNA(gln) + 25 L-glutamyl-tRNA(glu) + 13 L-histidyl-tRNA(his) + 18 L-isoleucyl-tRNA(ile) + 31 L-leucyl-tRNA(leu) + 35 L-lysyl-tRNA(lys) + 5 L-methionyl-tRNA(met) + 8 L-phenylalanyl-tRNA(phe) + 21 L-prolyl-tRNA(pro) + 18 L-seryl-tRNA(ser) + 22 L-threonyl-tRNA(thr) + 8 L-tryptophanyl-tRNA(trp) + 21 L-tyrosyl-tRNA(tyr) + 36 L-valyl-tRNA(val) -> 1218 ADP + 1618 H+ + haptoglobin + 1218 Pi + 30 tRNA(ala) + 9 tRNA(arg) + 21 tRNA(asn) + 25 tRNA(asp) + 12 tRNA(cys) + 17 tRNA(gln) + 25 tRNA(glu) + 31 tRNA(gly) + 13 tRNA(his) + 18 tRNA(ile) + 31 tRNA(leu) + 35 tRNA(lys) + 5 tRNA(met) + 8 tRNA(phe) + 21 tRNA(pro) + 18 tRNA(ser) + 22 tRNA(thr) + 8 tRNA(trp) + 21 tRNA(tyr) + 36 tRNA(val)  (cytosol)

12. plasminogen (glycyl-tRNA(gly)) (MAR05162), EC 3.4.21.7
   2430 ATP + 62 glycyl-tRNA(gly) + 2431 H2O + 37 L-alanyl-tRNA(ala) + 42 L-arginyl-tRNA(arg) + 40 L-asparaginyl-tRNA(asn) + 36 L-aspartyl-tRNA(asp) + 48 L-cysteinyl-tRNA(cys) + 31 L-glutaminyl-tRNA(gln) + 56 L-glutamyl-tRNA(glu) + 24 L-histidyl-tRNA(his) + 22 L-isoleucyl-tRNA(ile) + 48 L-leucyl-tRNA(leu) + 49 L-lysyl-tRNA(lys) + 11 L-methionyl-tRNA(met) + 21 L-phenylalanyl-tRNA(phe) + 69 L-prolyl-tRNA(pro) + 56 L-seryl-tRNA(ser) + 61 L-threonyl-tRNA(thr) + 19 L-tryptophanyl-tRNA(trp) + 30 L-tyrosyl-tRNA(tyr) + 48 L-valyl-tRNA(val) -> 2430 ADP + 3239 H+ + 2430 Pi + plasminogen + 37 tRNA(ala) + 42 tRNA(arg) + 40 tRNA(asn) + 36 tRNA(asp) + 48 tRNA(cys) + 31 tRNA(gln) + 56 tRNA(glu) + 62 tRNA(gly) + 24 tRNA(his) + 22 tRNA(ile) + 48 tRNA(leu) + 49 tRNA(lys) + 11 tRNA(met) + 21 tRNA(phe) + 69 tRNA(pro) + 56 tRNA(ser) + 61 tRNA(thr) + 19 tRNA(trp) + 30 tRNA(tyr) + 48 tRNA(val)  (cytosol)
   Genes: PLG Closed in the default model.

13. coagulation factor II, thrombin (glycyl-tRNA(gly)) (MAR05163), EC 3.4.21.5
   1866 ATP + 49 glycyl-tRNA(gly) + 1867 H2O + 42 L-alanyl-tRNA(ala) + 44 L-arginyl-tRNA(arg) + 25 L-asparaginyl-tRNA(asn) + 35 L-aspartyl-tRNA(asp) + 26 L-cysteinyl-tRNA(cys) + 26 L-glutaminyl-tRNA(gln) + 51 L-glutamyl-tRNA(glu) + 13 L-histidyl-tRNA(his) + 22 L-isoleucyl-tRNA(ile) + 51 L-leucyl-tRNA(leu) + 29 L-lysyl-tRNA(lys) + 9 L-methionyl-tRNA(met) + 21 L-phenylalanyl-tRNA(phe) + 33 L-prolyl-tRNA(pro) + 38 L-seryl-tRNA(ser) + 36 L-threonyl-tRNA(thr) + 14 L-tryptophanyl-tRNA(trp) + 21 L-tyrosyl-tRNA(tyr) + 37 L-valyl-tRNA(val) -> 1866 ADP + 2475 H+ + 1866 Pi + prothrombin + 42 tRNA(ala) + 44 tRNA(arg) + 25 tRNA(asn) + 35 tRNA(asp) + 26 tRNA(cys) + 26 tRNA(gln) + 51 tRNA(glu) + 49 tRNA(gly) + 13 tRNA(his) + 22 tRNA(ile) + 51 tRNA(leu) + 29 tRNA(lys) + 9 tRNA(met) + 21 tRNA(phe) + 33 tRNA(pro) + 38 tRNA(ser) + 36 tRNA(thr) + 14 tRNA(trp) + 21 tRNA(tyr) + 37 tRNA(val)  (cytosol)
   Genes: F2 Closed in the default model.

14. transferrin receptor (glycyl-tRNA(gly)) (MAR05164)
   2094 ATP + 52 glycyl-tRNA(gly) + 2095 H2O + 61 L-alanyl-tRNA(ala) + 27 L-arginyl-tRNA(arg) + 34 L-asparaginyl-tRNA(asn) + 45 L-aspartyl-tRNA(asp) + 40 L-cysteinyl-tRNA(cys) + 17 L-glutaminyl-tRNA(gln) + 42 L-glutamyl-tRNA(glu) + 19 L-histidyl-tRNA(his) + 15 L-isoleucyl-tRNA(ile) + 65 L-leucyl-tRNA(leu) + 58 L-lysyl-tRNA(lys) + 10 L-methionyl-tRNA(met) + 28 L-phenylalanyl-tRNA(phe) + 32 L-prolyl-tRNA(pro) + 41 L-seryl-tRNA(ser) + 30 L-threonyl-tRNA(thr) + 8 L-tryptophanyl-tRNA(trp) + 26 L-tyrosyl-tRNA(tyr) + 48 L-valyl-tRNA(val) -> MAM00186c + 2094 ADP + 2790 H+ + 2094 Pi + 61 tRNA(ala) + 27 tRNA(arg) + 34 tRNA(asn) + 45 tRNA(asp) + 40 tRNA(cys) + 17 tRNA(gln) + 42 tRNA(glu) + 52 tRNA(gly) + 19 tRNA(his) + 15 tRNA(ile) + 65 tRNA(leu) + 58 tRNA(lys) + 10 tRNA(met) + 28 tRNA(phe) + 32 tRNA(pro) + 41 tRNA(ser) + 30 tRNA(thr) + 8 tRNA(trp) + 26 tRNA(tyr) + 48 tRNA(val)  (cytosol)
   Genes: TFRC

15. apolipoprotein E (glycyl-tRNA(gly)) (MAR05165)
   951 ATP + 18 glycyl-tRNA(gly) + 952 H2O + 39 L-alanyl-tRNA(ala) + 34 L-arginyl-tRNA(arg) + L-asparaginyl-tRNA(asn) + 11 L-aspartyl-tRNA(asp) + 2 L-cysteinyl-tRNA(cys) + 32 L-glutaminyl-tRNA(gln) + 40 L-glutamyl-tRNA(glu) + 2 L-histidyl-tRNA(his) + 2 L-isoleucyl-tRNA(ile) + 41 L-leucyl-tRNA(leu) + 13 L-lysyl-tRNA(lys) + 8 L-methionyl-tRNA(met) + 4 L-phenylalanyl-tRNA(phe) + 8 L-prolyl-tRNA(pro) + 14 L-seryl-tRNA(ser) + 12 L-threonyl-tRNA(thr) + 8 L-tryptophanyl-tRNA(trp) + 4 L-tyrosyl-tRNA(tyr) + 24 L-valyl-tRNA(val) -> 951 ADP + apoE + 1264 H+ + 951 Pi + 39 tRNA(ala) + 34 tRNA(arg) + tRNA(asn) + 11 tRNA(asp) + 2 tRNA(cys) + 32 tRNA(gln) + 40 tRNA(glu) + 18 tRNA(gly) + 2 tRNA(his) + 2 tRNA(ile) + 41 tRNA(leu) + 13 tRNA(lys) + 8 tRNA(met) + 4 tRNA(phe) + 8 tRNA(pro) + 14 tRNA(ser) + 12 tRNA(thr) + 8 tRNA(trp) + 4 tRNA(tyr) + 24 tRNA(val)  (cytosol)
   Genes: APOE

16. bone morphogenetic protein (glycyl-tRNA(gly)) (MAR05166), EC 3.4.24.19
   801 ATP + 11 glycyl-tRNA(gly) + 802 H2O + 23 L-alanyl-tRNA(ala) + 17 L-arginyl-tRNA(arg) + 5 L-asparaginyl-tRNA(asn) + 16 L-aspartyl-tRNA(asp) + 19 L-glutaminyl-tRNA(gln) + 30 L-glutamyl-tRNA(glu) + 6 L-histidyl-tRNA(his) + 41 L-leucyl-tRNA(leu) + 22 L-lysyl-tRNA(lys) + 4 L-methionyl-tRNA(met) + 8 L-phenylalanyl-tRNA(phe) + 10 L-prolyl-tRNA(pro) + 16 L-seryl-tRNA(ser) + 12 L-threonyl-tRNA(thr) + 5 L-tryptophanyl-tRNA(trp) + 7 L-tyrosyl-tRNA(tyr) + 15 L-valyl-tRNA(val) -> 801 ADP + apoA1 + 1061 H+ + 801 Pi + 23 tRNA(ala) + 17 tRNA(arg) + 5 tRNA(asn) + 16 tRNA(asp) + 19 tRNA(gln) + 30 tRNA(glu) + 11 tRNA(gly) + 6 tRNA(his) + 41 tRNA(leu) + 22 tRNA(lys) + 4 tRNA(met) + 8 tRNA(phe) + 10 tRNA(pro) + 16 tRNA(ser) + 12 tRNA(thr) + 5 tRNA(trp) + 7 tRNA(tyr) + 15 tRNA(val)  (cytosol)
   Genes: BMP1

17. glycyl-tRNA(gly) phosphorylation (MAR05167)
   315 ATP + 5 glycyl-tRNA(gly) + 316 H2O + 8 L-alanyl-tRNA(ala) + 3 L-asparaginyl-tRNA(asn) + 7 L-aspartyl-tRNA(asp) + 5 L-cysteinyl-tRNA(cys) + 5 L-glutaminyl-tRNA(gln) + 10 L-glutamyl-tRNA(glu) + L-histidyl-tRNA(his) + 4 L-isoleucyl-tRNA(ile) + 6 L-leucyl-tRNA(leu) + 12 L-lysyl-tRNA(lys) + 3 L-methionyl-tRNA(met) + 9 L-phenylalanyl-tRNA(phe) + 3 L-prolyl-tRNA(pro) + 7 L-seryl-tRNA(ser) + 4 L-threonyl-tRNA(thr) + L-tryptophanyl-tRNA(trp) + L-tyrosyl-tRNA(tyr) + 11 L-valyl-tRNA(val) -> 315 ADP + 415 H+ + 315 Pi + thioredoxin + 8 tRNA(ala) + 3 tRNA(asn) + 7 tRNA(asp) + 5 tRNA(cys) + 5 tRNA(gln) + 10 tRNA(glu) + 5 tRNA(gly) + tRNA(his) + 4 tRNA(ile) + 6 tRNA(leu) + 12 tRNA(lys) + 3 tRNA(met) + 9 tRNA(phe) + 3 tRNA(pro) + 7 tRNA(ser) + 4 tRNA(thr) + tRNA(trp) + tRNA(tyr) + 11 tRNA(val)  (cytosol)
   Evidence: PMID 14702039, 15164053, 16097034, 1874447, 1998498, 2176490, 2785919, 3170595

18. glycyl-tRNA(gly) phosphorylation (MAR05168)
   498 ATP + 10 glycyl-tRNA(gly) + 499 H2O + 11 L-alanyl-tRNA(ala) + 9 L-arginyl-tRNA(arg) + 4 L-asparaginyl-tRNA(asn) + 12 L-aspartyl-tRNA(asp) + 3 L-cysteinyl-tRNA(cys) + 10 L-glutaminyl-tRNA(gln) + 6 L-glutamyl-tRNA(glu) + 3 L-histidyl-tRNA(his) + 9 L-isoleucyl-tRNA(ile) + 15 L-leucyl-tRNA(leu) + 11 L-lysyl-tRNA(lys) + 4 L-methionyl-tRNA(met) + 6 L-phenylalanyl-tRNA(phe) + 12 L-prolyl-tRNA(pro) + 8 L-seryl-tRNA(ser) + 12 L-threonyl-tRNA(thr) + 2 L-tryptophanyl-tRNA(trp) + 2 L-tyrosyl-tRNA(tyr) + 17 L-valyl-tRNA(val) -> 498 ADP + 666 H+ + mitothioredoxin + 498 Pi + 11 tRNA(ala) + 9 tRNA(arg) + 4 tRNA(asn) + 12 tRNA(asp) + 3 tRNA(cys) + 10 tRNA(gln) + 6 tRNA(glu) + 10 tRNA(gly) + 3 tRNA(his) + 9 tRNA(ile) + 15 tRNA(leu) + 11 tRNA(lys) + 4 tRNA(met) + 6 tRNA(phe) + 12 tRNA(pro) + 8 tRNA(ser) + 12 tRNA(thr) + 2 tRNA(trp) + 2 tRNA(tyr) + 17 tRNA(val)  (cytosol)
   Evidence: PMID 10591208, 12032145, 12080052, 15461802, 15489334, 16195549

19. glycyl-tRNA(gly) phosphorylation (MAR05169)
   855 ATP + 21 glycyl-tRNA(gly) + 856 H2O + 21 L-alanyl-tRNA(ala) + 20 L-arginyl-tRNA(arg) + 11 L-asparaginyl-tRNA(asn) + 10 L-aspartyl-tRNA(asp) + 5 L-cysteinyl-tRNA(cys) + 17 L-glutaminyl-tRNA(gln) + 22 L-glutamyl-tRNA(glu) + 6 L-histidyl-tRNA(his) + 10 L-isoleucyl-tRNA(ile) + 31 L-leucyl-tRNA(leu) + 19 L-lysyl-tRNA(lys) + 12 L-methionyl-tRNA(met) + 6 L-phenylalanyl-tRNA(phe) + 12 L-prolyl-tRNA(pro) + 20 L-seryl-tRNA(ser) + 12 L-threonyl-tRNA(thr) + 5 L-tryptophanyl-tRNA(trp) + 4 L-tyrosyl-tRNA(tyr) + 21 L-valyl-tRNA(val) -> 855 ADP + 1147 H+ + 855 Pi + STAR + 21 tRNA(ala) + 20 tRNA(arg) + 11 tRNA(asn) + 10 tRNA(asp) + 5 tRNA(cys) + 17 tRNA(gln) + 22 tRNA(glu) + 21 tRNA(gly) + 6 tRNA(his) + 10 tRNA(ile) + 31 tRNA(leu) + 19 tRNA(lys) + 12 tRNA(met) + 6 tRNA(phe) + 12 tRNA(pro) + 20 tRNA(ser) + 12 tRNA(thr) + 5 tRNA(trp) + 4 tRNA(tyr) + 21 tRNA(val)  (cytosol)

20. glycyl-tRNA(gly) phosphorylation (MAR05170)
   579 ATP + 13 glycyl-tRNA(gly) + 580 H2O + 10 L-alanyl-tRNA(ala) + 4 L-arginyl-tRNA(arg) + 3 L-asparaginyl-tRNA(asn) + 9 L-aspartyl-tRNA(asp) + 8 L-cysteinyl-tRNA(cys) + 4 L-glutaminyl-tRNA(gln) + 11 L-glutamyl-tRNA(glu) + 3 L-histidyl-tRNA(his) + 12 L-isoleucyl-tRNA(ile) + 28 L-leucyl-tRNA(leu) + 11 L-lysyl-tRNA(lys) + 4 L-methionyl-tRNA(met) + 5 L-phenylalanyl-tRNA(phe) + 19 L-prolyl-tRNA(pro) + 20 L-seryl-tRNA(ser) + 10 L-threonyl-tRNA(thr) + 3 L-tryptophanyl-tRNA(trp) + 4 L-tyrosyl-tRNA(tyr) + 12 L-valyl-tRNA(val) -> 579 ADP + GM2A + 767 H+ + 579 Pi + 10 tRNA(ala) + 4 tRNA(arg) + 3 tRNA(asn) + 9 tRNA(asp) + 8 tRNA(cys) + 4 tRNA(gln) + 11 tRNA(glu) + 13 tRNA(gly) + 3 tRNA(his) + 12 tRNA(ile) + 28 tRNA(leu) + 11 tRNA(lys) + 4 tRNA(met) + 5 tRNA(phe) + 19 tRNA(pro) + 20 tRNA(ser) + 10 tRNA(thr) + 3 tRNA(trp) + 4 tRNA(tyr) + 12 tRNA(val)  (cytosol)

21. glycyl-tRNA(gly) phosphorylation (MAR05171)
   975 ATP + 28 glycyl-tRNA(gly) + 976 H2O + 38 L-alanyl-tRNA(ala) + 23 L-arginyl-tRNA(arg) + 5 L-asparaginyl-tRNA(asn) + 14 L-aspartyl-tRNA(asp) + 6 L-cysteinyl-tRNA(cys) + 7 L-glutaminyl-tRNA(gln) + 15 L-glutamyl-tRNA(glu) + 10 L-histidyl-tRNA(his) + 6 L-isoleucyl-tRNA(ile) + 37 L-leucyl-tRNA(leu) + 14 L-lysyl-tRNA(lys) + 14 L-methionyl-tRNA(met) + 10 L-phenylalanyl-tRNA(phe) + 26 L-prolyl-tRNA(pro) + 25 L-seryl-tRNA(ser) + 10 L-threonyl-tRNA(thr) + 3 L-tryptophanyl-tRNA(trp) + 14 L-tyrosyl-tRNA(tyr) + 20 L-valyl-tRNA(val) -> 975 ADP + apocytochrome-C + 1308 H+ + 975 Pi + 38 tRNA(ala) + 23 tRNA(arg) + 5 tRNA(asn) + 14 tRNA(asp) + 6 tRNA(cys) + 7 tRNA(gln) + 15 tRNA(glu) + 28 tRNA(gly) + 10 tRNA(his) + 6 tRNA(ile) + 37 tRNA(leu) + 14 tRNA(lys) + 14 tRNA(met) + 10 tRNA(phe) + 26 tRNA(pro) + 25 tRNA(ser) + 10 tRNA(thr) + 3 tRNA(trp) + 14 tRNA(tyr) + 20 tRNA(val)  (cytosol)

22. glycyl-tRNA(gly) phosphorylation (MAR05172)
   1050 ATP + 18 glycyl-tRNA(gly) + 1051 H2O + 22 L-alanyl-tRNA(ala) + 12 L-arginyl-tRNA(arg) + 12 L-asparaginyl-tRNA(asn) + 26 L-aspartyl-tRNA(asp) + 6 L-cysteinyl-tRNA(cys) + 14 L-glutaminyl-tRNA(gln) + 15 L-glutamyl-tRNA(glu) + 9 L-histidyl-tRNA(his) + 12 L-isoleucyl-tRNA(ile) + 39 L-leucyl-tRNA(leu) + 18 L-lysyl-tRNA(lys) + 8 L-methionyl-tRNA(met) + 20 L-phenylalanyl-tRNA(phe) + 15 L-prolyl-tRNA(pro) + 31 L-seryl-tRNA(ser) + 25 L-threonyl-tRNA(thr) + 7 L-tryptophanyl-tRNA(trp) + 13 L-tyrosyl-tRNA(tyr) + 28 L-valyl-tRNA(val) -> 1050 ADP + glycogenin + 1389 H+ + 1050 Pi + 22 tRNA(ala) + 12 tRNA(arg) + 12 tRNA(asn) + 26 tRNA(asp) + 6 tRNA(cys) + 14 tRNA(gln) + 15 tRNA(glu) + 18 tRNA(gly) + 9 tRNA(his) + 12 tRNA(ile) + 39 tRNA(leu) + 18 tRNA(lys) + 8 tRNA(met) + 20 tRNA(phe) + 15 tRNA(pro) + 31 tRNA(ser) + 25 tRNA(thr) + 7 tRNA(trp) + 13 tRNA(tyr) + 28 tRNA(val)  (cytosol)
   Evidence: PMID 10395894, 10721716, 15489334, 8602861, 8661012

23. glycyl-tRNA(gly) phosphorylation (MAR05174)
   1425 ATP + 32 glycyl-tRNA(gly) + 1426 H2O + 34 L-alanyl-tRNA(ala) + 22 L-arginyl-tRNA(arg) + 20 L-asparaginyl-tRNA(asn) + 22 L-aspartyl-tRNA(asp) + 10 L-cysteinyl-tRNA(cys) + 13 L-glutaminyl-tRNA(gln) + 31 L-glutamyl-tRNA(glu) + 16 L-histidyl-tRNA(his) + 25 L-isoleucyl-tRNA(ile) + 38 L-leucyl-tRNA(leu) + 35 L-lysyl-tRNA(lys) + 7 L-methionyl-tRNA(met) + 21 L-phenylalanyl-tRNA(phe) + 20 L-prolyl-tRNA(pro) + 43 L-seryl-tRNA(ser) + 25 L-threonyl-tRNA(thr) + 9 L-tryptophanyl-tRNA(trp) + 17 L-tyrosyl-tRNA(tyr) + 35 L-valyl-tRNA(val) -> 1425 ADP + 1904 H+ + LPL + 1425 Pi + 34 tRNA(ala) + 22 tRNA(arg) + 20 tRNA(asn) + 22 tRNA(asp) + 10 tRNA(cys) + 13 tRNA(gln) + 31 tRNA(glu) + 32 tRNA(gly) + 16 tRNA(his) + 25 tRNA(ile) + 38 tRNA(leu) + 35 tRNA(lys) + 7 tRNA(met) + 21 tRNA(phe) + 20 tRNA(pro) + 43 tRNA(ser) + 25 tRNA(thr) + 9 tRNA(trp) + 17 tRNA(tyr) + 35 tRNA(val)  (cytosol)

24. PROTEIN_BS (MAR13078)
   0.6 alanine + 0.377 arginine + 0.2881 asparagine + 0.359 aspartate + 0.145 cysteine + 0.386 glutamate + 0.322 glutamine + 0.538 glycine + 0.143 histidine + 0.324 isoleucine + 0.564 leucine + 0.57 lysine + 0.138 methionine + 0.219 phenylalanine + 0.313 proline + 0.43 serine + 0.386 threonine + 0.044 tryptophan + 0.182 tyrosine + 0.416 valine -> [protein]  (cytosol)

Genes: ALB, SERPINA3, SERPINA1, APOB, APOC1, APOC2, APOC3, FGA, PLG, F2, TFRC, APOE, BMP1